Model Exported from COBRA Toolbox (CarolinSchulte/bacteroid-metabolism): Lipid metabolism - saturated fatty acids
Organism: an organism or community that the file does not name
5 reactions and 15 genes.

- ATP + Acetyl-CoA + H2CO3 -> ADP + Phosphate + H+ + Malonyl-CoA in the cytosol_0. Acetyl-CoA:carbon-dioxide ligase (ADP-forming) (EC 6.4.1.2), encoded by RL_RS10835 and RL_RS10840. Both proteins detected in bacteroid proteome; both genes essential for growth on minimal media according to Wheatley et al. 2017
- Malonyl-CoA + ACP <-> CoA + Malonyl-acyl-carrierprotein- in the cytosol_0. malonyl-ACP:[acyl-carrier-protein] transferase (EC 2.3.1.39), encoded by RL_RS08075 and RL_RS08085. FabD and AcpP detected in bacteroid proteome; insertions in both genes cause growth defects on minimal media according to Wheatley et al. 2017
- 3 NADH + 4 NADPH + Acetyl-CoA + 11 H+ + 4 Malonyl-acyl-carrierprotein- -> 4 H2O + 3 NAD + 4 NADP + CoA + 4 CO2 + (2E)-Decenoyl-[acp] + 3 ACP in the cytosol_0. saturated fatty acid synthesis (lumped reaction), encoded by RL_RS08495 and RL_RS08080 and RL_RS14540 and RL_RS11550 and (RL_RS00635 or RL_RS05255) and RL_RS00630 and RL_RS14530 and RL_RS14535 and RL_RS08090 and ((RL_RS14540 and RL_RS11550) or RL_RS00625). FabH, FabG1, FabI1, FabI2, FabB, FabF1, FabF2 and FabA detected in bacteroid proteome; fabZ gene 3-fold up-regulated; insertions in all genes cause growth defects on minimal media according to Wheatley et al. 2017
- 4 NADH + 3 NADPH + 10 H+ + (2E)-Decenoyl-[acp] + 3 Malonyl-acyl-carrierprotein- -> 3 H2O + 4 NAD + 3 NADP + 3 CO2 + hexadecanoyl-acp + 3 ACP in the cytosol_0. saturated fatty acid synthesis (lumped reaction), encoded by RL_RS08495 and RL_RS08080 and RL_RS14540 and RL_RS11550 and (RL_RS00635 or RL_RS05255) and RL_RS00630 and RL_RS14530 and RL_RS14535 and RL_RS08090 and ((RL_RS14540 and RL_RS11550) or RL_RS00625). FabH, FabG1, FabI1, FabI2, FabB, FabF1, FabF2 and FabA detected in bacteroid proteome; fabZ gene 3-fold up-regulated; insertions in all genes cause growth defects on minimal media according to Wheatley et al. 2017
- H2O + hexadecanoyl-acp -> H+ + Palmitate + ACP in the cytosol_0. saturated fatty acid synthesis (lumped reaction), no gene assigned.